# Cardiolipin Biosynthesis CL(10:0/12:0/13:0/i-22:0) (SMP0176491, PW178183)

Organism: Homo sapiens
Category: Metabolite Pathway / Metabolic

## Summary
Cardiolipin (CL) is an important component of the inner mitochondrial membrane where it constitutes about 20% of the total lipid composition. It is essential for the optimal function of numerous enzymes that are involved in mitochondrial energy metabolism (Wikipedia). Cardiolipin biosynthesis occurs mainly in the mitochondria, but there also exists an alternative synthesis route for CDP-diacylglycerol that takes place in the endoplasmic reticulum. This second route may supplement this pathway. All membrane-localized enzymes are coloured dark green in the image. First, dihydroxyacetone phosphate (or glycerone phosphate) from glycolysis is used by the cytosolic enzyme glycerol-3-phosphate dehydrogenase [NAD(+)] to synthesize sn-glycerol 3-phosphate. Second, the mitochondrial outer membrane enzyme glycerol-3-phosphate acyltransferase esterifies an acyl-group to the sn-1 position of sn-glycerol 3-phosphate to form 1-acyl-sn-glycerol 3-phosphate (lysophosphatidic acid or LPA). Third, the enzyme 1-acyl-sn-glycerol-3-phosphate acyltransferase converts LPA into phosphatidic acid (PA or 1,2-diacyl-sn-glycerol 3-phosphate) by esterifying an acyl-group to the sn-2 position of the glycerol backbone. PA is then transferred to the inner mitochondrial membrane to continue cardiolipin synthesis. Fourth, magnesium-dependent phosphatidate cytidylyltransferase catalyzes the conversion of PA into CDP-diacylglycerol. Fifth, CDP-diacylglycerol--glycerol-3-phosphate 3-phosphatidyltransferase synthesizes phosphatidylglycerophosphate (PGP). Sixth, phosphatidylglycerophosphatase and protein-tyrosine phosphatase dephosphorylates PGP to form phosphatidylglycerol (PG). Last, cardiolipin synthase catalyzes the synthesis of cardiolipin by transferring a phosphatidyl group from a second CDP-diacylglycerol to PG. It requires a divalent metal cation cofactor.

## Reactions among these elements
1. Dihydroxyacetone phosphate + NADH => Glycerol 3-phosphate + NAD; catalyst: Glycerol-3-phosphate dehydrogenase [NAD(+)], cytoplasmic (GPD1)
2. Decanoyl-CoA + Glycerol 3-phosphate => Coenzyme A + LysoPA(10:0/0:0); catalyst: Glycerol-3-phosphate acyltransferase (GPAM), glycerol-3-phosphate acyltransferase
3. LysoPA(10:0/0:0) + Lauroyl-CoA => Coenzyme A + PA(10:0/12:0); catalyst: 1-Acyl-sn-glycerol-3-phosphate acyltransferase epsilon

## Proteins
Glycerol-3-phosphate dehydrogenase [NAD(+)], cytoplasmic (GPD1, P21695); 1-Acyl-sn-glycerol-3-phosphate acyltransferase epsilon (AGPAT5, Q9NUQ2); Phosphatidate cytidylyltransferase 2 (CDS2, O95674); CDP-diacylglycerol--glycerol-3-phosphate 3-phosphatidyltransferase, mitochondrial (PGS1, Q32NB8); Phosphatidylglycerophosphatase and protein-tyrosine phosphatase 1 (PTPMT1, Q8WUK0); Cardiolipin synthase (CRLS1, Q9UJA2); Glycerol-3-phosphate acyltransferase

## Genes in the diagram
GPAM

## Metabolites
CDP-DG(10:0/12:0); Coenzyme A; Cytidine monophosphate; Cytidine triphosphate; Decanoyl-CoA; Dihydroxyacetone phosphate; Glycerol 3-phosphate; Hydrogen Ion; Lauroyl-CoA; LysoPA(10:0/0:0); NAD; NADH; PA(10:0/12:0); PG(16:0/16:0); PGP(10:0/12:0); Phosphate; Pyrophosphate; Water

## References
PMID 16678169, PMID 21173190, PMID 22409430, PMID 16460752, PMID 24549054, PMID 7772607, PMID 14702039, PMID 17974005